Sulfur metabolism in Rhodobacter sphaeroides (strain KD131 / KCTC 12085)
Subsystem of Path2Models BMID000000140244, a genome-scale metabolic model of Rhodobacter sphaeroides (strain KD131 / KCTC 12085). It holds 14 reactions and 19 genes.
The model assigns no subsystems; reactions are grouped by the KEGG pathway of their KEGG reaction, so a group may be only a fragment of its pathway. Arrows are two-way because the pipeline did not curate directions.

1. O3-acetyl-L-serine:hydrogen-sulfide 2-amino-2-carboxyethyltransferase, EC 2.5.1.47, 2.5.1.49, 2.5.1.65, 4.2.99.8
   acetate + L-cysteine zwitterion <-> O-acetyl-L-serine zwitterion + hydrogen sulfide  (intracellular)
   Genes: RSKD131_0458 or RSKD131_2506 or MetaCyc_GH1P_463_MONOMER or MetaCyc_GH1P_754_MONOMER or MetaCyc_GH1P_2538_MONOMER

2. acetyl-CoA:L-serine O-acetyltransferase, EC 2.3.1.30
   CoA + O-acetyl-L-serine zwitterion <-> acetyl-CoA(4-) + L-serine  (intracellular)
   Genes: RSKD131_0798 or RSKD131_3235 or MetaCyc_GH1P_806_MONOMER

3. O4-succinyl-L-homoserine:hydrogen sulfide S-(3-amino-3-carboxypropyl)transferase, EC 2.5.1.-, 2.5.1.48, 4.2.99.9
   O-succinyl-L-homoserinate(1-) + hydrogen sulfide <-> homocysteine zwitterion + succinate(2-)  (intracellular)
   Genes: RSKD131_0159 or MetaCyc_GH1P_159_MONOMER

4. hydrogen-sulfide:NADP+ oxidoreductase, EC 1.8.1.2, 1.8.2.2
   3 H2O + 3 NADP(+) + hydrogen sulfide <-> 3 H(+) + 3 NADPH + HSO(3)(-)  (intracellular)
   Genes: RSKD131_0254 or MetaCyc_GH1P_256_MONOMER

5. adenosine 3',5'-bisphosphate,sulfite:oxidized-thioredoxin oxidoreductase (3'-phosphoadenosine-5'-phosphosulfate -forming), EC 1.8.4.8
   H(+) + thioredoxin disulfide + adenosine 3',5'-bisphosphate + HSO(3)(-) <-> thioredoxin + 3'-phosphoadenosine-5'-phosphosulfate  (intracellular)
   Genes: RSKD131_0253 or MetaCyc_GH1P_255_MONOMER

6. 3'-Phospho-5'-adenylyl sulfate 3'-phosphohydrolase, EC 3.1.3.7
   H2O + 3'-phosphoadenosine-5'-phosphosulfate <-> adenosine 5'-phosphosulfate + phosphate  (intracellular)
   Genes: RSKD131_2557

7. ATP:sulfate adenylyltransferase, EC 2.7.7.4
   H(+) + ATP + sulfate <-> diphosphate(3-) + adenosine 5'-phosphosulfate  (intracellular)
   Genes: RSKD131_2973 or MetaCyc_GH1P_3014_MONOMER

8. ATP:adenylylsulfate 3'-phosphotransferase, EC 2.7.1.25
   H(+) + 3'-phosphoadenosine-5'-phosphosulfate + ADP <-> adenosine 5'-phosphosulfate + ATP  (intracellular)
   Genes: RSKD131_2557 or MetaCyc_GH1P_3014_MONOMER

9. ADP:sulfate adenylyltransferase, EC 2.7.7.5
   H(+) + sulfate + ADP <-> adenosine 5'-phosphosulfate + phosphate  (intracellular)
   Genes: RSKD131_2973

10. Adenylylsulfate sulfohydrolase, EC 3.6.2.1
   H2O + adenosine 5'-phosphosulfate <-> 2 H(+) + AMP + sulfate  (intracellular)
   Genes: RSKD131_2973

11. Hydrogen-sulfide:ferredoxin oxidoreductase, EC 1.8.7.1
   8 H(+) + 3 reduced ferredoxin + HSO(3)(-) <-> 3 oxidized ferredoxin + 3 H2O + hydrogen sulfide  (intracellular)
   Genes: RSKD131_0254

12. hydrogen-sulfide:acceptor oxidoreductase, EC 1.8.99.1
   3 H2O + hydrogen sulfide + an oxidized electron acceptor <-> 6 H(+) + AH2 + HSO(3)(-)  (intracellular)
   Genes: RSKD131_0254

13. thiosulfate:cyanide sulfurtranserase, EC 2.8.1.1
   H(+) + hydrogen cyanide + trioxidosulfanidosulfate(1-) <-> H(+) + isothiocyanic acid + HSO(3)(-)  (intracellular)
   Genes: MetaCyc_GH1P_901_MONOMER

14. Succinyl-CoA:L-homoserine O-succinyltransferase, EC 2.3.1.46
   CoA + O-succinyl-L-homoserinate(1-) <-> L-homoserine zwitterion + succinyl-CoA(5-)  (intracellular)
   Genes: RSKD131_1318